Pentose phosphate pathway in Staphylococcus aureus subsp aureus str JKD6009
Subsystem of AGORA2 Staphylococcus aureus subsp aureus str JKD6009, a genome-scale metabolic model of Staphylococcus aureus subsp aureus str JKD6009, version 2.01. It holds 20 reactions and 18 genes.

- ATP + 2-deoxy-D-ribose -> 2-deoxy-D-ribose 5-phosphate(2-) + ADP + H+ in the cytosol. Deoxyribokinase (EC 2.7.1.15), encoded by SA009_RS05860. Rhea 30874; KEGG R02750; MetaNetX MNXR97781.
- 2-deoxy-D-ribose 5-phosphate(2-) <-> Acetaldehyde + Glyceraldehyde 3-phosphate in the cytosol. 2-Deoxy-D-ribose-5-phosphate acetaldehyde-lyase (EC 4.1.2.4), encoded by SA009_RS08470. MetaNetX MNXR50871.
- Glyceraldehyde 3-phosphate + Sedoheptulose 7-phosphate <-> D-Erythrose 4-phosphate + D-Fructose 6-phosphate in the cytosol. Transaldolase (EC 2.2.1.2), encoded by 546343.3.1515_41.peg. KEGG R01827; MetaNetX MNXR104715.
- Sedoheptulose 1,7-bisphosphate <-> Dihydroxyacetone phosphate + D-Erythrose 4-phosphate in the cytosol. Sedoheptulose 1,7-bisphosphate D-glyceraldehyde-3-phosphate-lyase (EC 4.1.2.13), encoded by SA009_RS08410 or SA009_RS08970. MetaNetX MNXR2186.
- D-Erythrose 4-phosphate + D-xylulose 5-phosphate(2-) <-> D-Fructose 6-phosphate + Glyceraldehyde 3-phosphate in the cytosol. Transketolase (EC 2.2.1.1), encoded by 546343.3.2139_42.peg. KEGG R01830; MetaNetX MNXR104869.
- alpha-D-Ribose 5-phosphate + D-xylulose 5-phosphate(2-) <-> Glyceraldehyde 3-phosphate + Sedoheptulose 7-phosphate in the cytosol. Transketolase (EC 2.2.1.1), encoded by 546343.3.2139_42.peg. MetaNetX MNXR104868.
- ATP + Sedoheptulose 7-phosphate -> ADP + H+ + Sedoheptulose 1,7-bisphosphate in the cytosol. ATPSedoheptulose 7-phosphate 1-phosphotransferase (EC 2.7.1.11), encoded by SA009_RS11935. MetaNetX MNXR4174.
- 2-Deoxy-D-ribose 1-phosphate <-> 2-deoxy-D-ribose 5-phosphate(2-) in the cytosol. 2-Deoxy-D-Ribose 1-Phosphate 1, 5-Phosphomutase Ec:5.4.2.7, encoded by SA009_RS03500. MetaNetX MNXR4396.
- D-Glucose 6-phosphate + NADP+ -> 6-phospho-D-glucono-1,5-lactone + H+ + NADPH in the cytosol. glucose 6-phosphate dehydrogenase, encoded by SA009_RS00400.
- 6-phospho-D-glucono-1,5-lactone + H2O -> 6-Phospho-D-gluconate + H+ in the cytosol. 6-Phosphogluconolactonase (EC 3.1.1.31), encoded by 546343.3.385_32.peg. Rhea 12559; KEGG R02035; MetaNetX MNXR102539.
- 6-Phospho-D-gluconate + NADP+ -> CO2 + NADPH + D-ribulose 5-phosphate(2-) in the cytosol. Phosphogluconate Dehydrogenase (EC 1.1.1.351, 1.1.1.44), encoded by 546343.3.73_18.peg. Rhea 10119; KEGG R01528; MetaNetX MNXR100389.
- D-ribulose 5-phosphate(2-) <-> D-xylulose 5-phosphate(2-) in the cytosol. Ribulose 5-Phosphate 3-Epimerase (EC 5.1.3.1), encoded by SA009_RS10300. KEGG R01529; MetaNetX MNXR104083.
- alpha-D-Ribose 5-phosphate <-> D-ribulose 5-phosphate(2-) in the cytosol. Ribose-5-Phosphate Isomerase (EC 5.3.1.6), encoded by SA009_RS06465. MetaNetX MNXR104084.
- ATP + D-gluconate -> 6-Phospho-D-gluconate + ADP + H+ in the cytosol. gluconokinase (EC 2.7.1.12), encoded by SA009_RS10040. Rhea 19436; KEGG R01737; MetaNetX MNXR100390.
- alpha-D-Ribose 1-phosphate <-> alpha-D-Ribose 5-phosphate in the cytosol. Phosphopentomutase (EC 5.4.2.-, 5.4.2.2, 5.4.2.7), encoded by SA009_RS03500. MetaNetX MNXR103115.
- ATP + alpha-D-Ribose 5-phosphate <-> AMP + H+ + 5-Phospho-alpha-D-ribose 1-diphosphate in the cytosol. Phosphoribosylpyrophosphate Synthetase (EC 2.7.6.1), encoded by SA009_RS11805. MetaNetX MNXR103215.
- ATP + D-ribose -> ADP + H+ + alpha-D-Ribose 5-phosphate in the cytosol. Ribokinase (EC 2.7.1.15), encoded by SA009_RS05860. MetaNetX MNXR103431.
- ATP + D-ribulose -> ADP + H+ + D-ribulose 5-phosphate(2-) in the cytosol. D-Ribulokinase (EC 2.7.1.47), encoded by SA009_RS05140.
- ATP + L-Ribulose -> ADP + H+ + L-Ribulose 5-phosphate in the cytosol. L-ribulokinase (L-ribulose) (EC 2.7.1.16), encoded by SA009_RS05140. MetaNetX MNXR5448.
- NAD+ + xylitol <-> H+ + NADH + D-xylulose in the cytosol. Xylitol Dehydrogenase (D-Xyulose-Forming) (EC 1.1.1.9), encoded by SA009_RS04025 or SA009_RS07500. MetaNetX MNXR84426.